AGORA2 uncultured Blautia sp ERR1022472: Urea cycle
Organism: uncultured Blautia sp ERR1022472
8 reactions and 10 genes.

reaction | equation | compartment | EC | gene rule | PMID
N-acetylglutamate synthase | Acetyl-CoA + L-glutamate → N-acetyl-L-glutamate(2-) + CoA + H+ | cytosol | 2.3.1.1 | uncultured_Blautia_sp_ERR1022472.RAST.CDS.3747 or (uncultured_Blautia_sp_ERR1022472.RAST.CDS.436 or uncultured_Blautia_sp_ERR1022472.RAST.CDS.192 or uncultured_Blautia_sp_ERR1022472.RAST.CDS.1785) | -
Acetylornithine deacetylase, reversible | N(2)-acetyl-L-ornithine + H2O ⇌ Acetate + Ornithine | cytosol | 3.5.1.14, 3.5.1.16 | uncultured_Blautia_sp_ERR1022472.RAST.CDS.643 | -
ornithine carbamoyltransferase | Carbamoyl phosphate + Ornithine ⇌ L-citrulline + H+ + phosphate | cytosol | 2.1.3.3 | uncultured_Blautia_sp_ERR1022472.RAST.CDS.2110 | -
Ornithine Decarboxylase | H+ + Ornithine → CO2 + Putrescine | cytosol | 4.1.1.17 | uncultured_Blautia_sp_ERR1022472.RAST.CDS.2519 | -
Spermidine Synthase | S-Adenosylmethioninamine + Putrescine → 5-Methylthioadenosine + H+ + Spermidine | cytosol | 2.5.1.16 | uncultured_Blautia_sp_ERR1022472.RAST.CDS.821 | -
N-acetyl-g-glutamyl-phosphate reductase | 2-acetamido-5-oxopentanoate + NADP+ + phosphate ⇌ N-acetyl-L-gamma-glutamyl phosphate(3-) + H+ + NADPH | cytosol | 1.2.1.38 | uncultured_Blautia_sp_ERR1022472.RAST.CDS.3746 | -
Arginase | L-arginine + H2O → Ornithine + Urea | cytosol | 3.5.3.1 | uncultured_Blautia_sp_ERR1022472.RAST.CDS.103 | -
L-Glutamate 5-Semialdehyde Dehydratase (Spontaneous) | L-Glutamate 5-semialdehyde → 1-Pyrroline-5-carboxylate + H2O + H+ | cytosol | - | - | -

Genes: uncultured_Blautia_sp_ERR1022472.RAST.CDS.3747, uncultured_Blautia_sp_ERR1022472.RAST.CDS.436, uncultured_Blautia_sp_ERR1022472.RAST.CDS.192, uncultured_Blautia_sp_ERR1022472.RAST.CDS.1785, uncultured_Blautia_sp_ERR1022472.RAST.CDS.643, uncultured_Blautia_sp_ERR1022472.RAST.CDS.3746, uncultured_Blautia_sp_ERR1022472.RAST.CDS.103, uncultured_Blautia_sp_ERR1022472.RAST.CDS.2110, uncultured_Blautia_sp_ERR1022472.RAST.CDS.2519, uncultured_Blautia_sp_ERR1022472.RAST.CDS.821